# Cardiolipin Biosynthesis CL(i-13:0/i-19:0/a-15:0/i-24:0)[rac] (SMP0525242)

Organism: Mus musculus
Category: Metabolite Pathway / Metabolic

## Description
Cardiolipin (CL) is an important component of the inner mitochondrial membrane where it constitutes about 20% of the total lipid composition. It is essential for the optimal function of numerous enzymes that are involved in mitochondrial energy metabolism (Wikipedia). Cardiolipin biosynthesis occurs mainly in the mitochondria, but there also exists an alternative synthesis route for CDP-diacylglycerol that takes place in the endoplasmic reticulum. This second route may supplement this pathway. All membrane-localized enzymes are coloured dark green in the image. First, dihydroxyacetone phosphate (or glycerone phosphate) from glycolysis is used by the cytosolic enzyme glycerol-3-phosphate dehydrogenase [NAD(+)] to synthesize sn-glycerol 3-phosphate. Second, the mitochondrial outer membrane enzyme glycerol-3-phosphate acyltransferase esterifies an acyl-group to the sn-1 position of sn-glycerol 3-phosphate to form 1-acyl-sn-glycerol 3-phosphate (lysophosphatidic acid or LPA). Third, the enzyme 1-acyl-sn-glycerol-3-phosphate acyltransferase converts LPA into phosphatidic acid (PA or 1,2-diacyl-sn-glycerol 3-phosphate) by esterifying an acyl-group to the sn-2 position of the glycerol backbone. PA is then transferred to the inner mitochondrial membrane to continue cardiolipin synthesis. Fourth, magnesium-dependent phosphatidate cytidylyltransferase catalyzes the conversion of PA into CDP-diacylglycerol. Fifth, CDP-diacylglycerol--glycerol-3-phosphate 3-phosphatidyltransferase synthesizes phosphatidylglycerophosphate (PGP). Sixth, phosphatidylglycerophosphatase and protein-tyrosine phosphatase dephosphorylates PGP to form phosphatidylglycerol (PG). Last, cardiolipin synthase catalyzes the synthesis of cardiolipin by transferring a phosphatidyl group from a second CDP-diacylglycerol to PG. It requires a divalent metal cation cofactor.

## References
PMID 3027100, PMID 3755721, PMID 3015943, PMID 1721057, PMID 16682971, PMID 16141072